Sco-GEM (hongzhonglu/AlphaGEM): Fatty acid biosynthesis
Organism: Streptomyces coelicolor A3(2)
43 reactions and 32 genes.
The model file names no subsystems; reactions are grouped by the subsystem or pathway that their identifiers have in BiGG, VMH, KEGG or MetaCyc, so a group may be only a fragment of its pathway.

- Acetyl-CoA + Carboxybiotin-carboxyl-carrier protein ⇌ Holo-[carboxylase] + Malonyl-CoA in the cytoplasm. carboxybiotin-carboxyl-carrier-protein:acetyl-CoA carboxytransferase (EC 6.4.1.2), encoded by (accA1 and SCO2445 and fabG) or (accA2 and SCO2445 and fabG).
- ATP + Holo-[carboxylase] + Bicarbonate → ADP + Carboxybiotin-carboxyl-carrier protein + H+ + Phosphate in the cytoplasm. biotin-carboxyl-carrier-protein:carbon-dioxide ligase (ADP-forming) (EC 6.3.4.14), encoded by fabG or accA2 or accA1.
- acyl carrier protein (specific to actinorhodin PKS) + Malonyl-CoA ⇌ CoA + Malonyl-[acyl-carrier protein] (specific to actinorhodin PKS) in the cytoplasm. Malonyl-CoA-ACP transacylase (actinorhodin ACP) (EC 1.1.1.100), encoded by actIORF3.
- Acetyl-CoA + H+ + Malonyl-[acyl-carrier protein] (specific to actinorhodin PKS) → Acetoacetyl-ACP (specific to actinorhodin PKS) + CO2 + CoA in the cytoplasm. polyketide chain elongation 1 (EC 2.3.1.180), encoded by actIORF1 and actIORF2.
- acyl carrier protein (specific to CDA) + Malonyl-CoA ⇌ CoA + Malonyl-[acyl-carrier protein] (specific to CDA) in the cytoplasm. Malonyl-CoA-ACP transacylase (calcium-dependent antibiotics ACP) (EC 2.3.1.39), encoded by fabD and SCO3249.
- Acetyl-CoA + H+ + Malonyl-[acyl-carrier protein] (specific to CDA) → Acetoacetyl-ACP (specific to CDA) + CO2 + CoA in the cytoplasm. beta-ketoacyl-ACP synthase (2) (calcium-dependent antibiotics ACP) (EC 2.3.1.180), encoded by (fabH4 and SCO3249) or (SCO1271 and SCO3249) or (fabH and SCO3249) or (fabH2 and SCO3249) or (SCO6826 and SCO3249) or (fabH5 and SCO3249).
- Acetoacetyl-ACP (specific to CDA) + H+ + NADPH ⇌ (3R)-3-Hydroxybutanoyl-[acyl-carrier protein] + NADP+ in the cytoplasm. 3-oxoacyl-[acyl-carrier-protein] reductase (n-C4:0) (EC 1.1.1.100), encoded by fabG or fabG2 or SCO1346 or fabG or SCO1831 or SCO3502 or fabG or SCO4681 or SCO6264 or SCO7266.
- (3R)-3-Hydroxybutanoyl-[acyl-carrier protein] → But-2-enoyl-[acyl-carrier protein] + H2O in the cytoplasm. 3-hydroxyacyl-[acyl-carrier-protein] dehydratase (n-C4:0) (EC 4.2.1.59), no gene assigned.
- But-2-enoyl-[acyl-carrier protein] + H+ + NADH → Butyryl-ACP (n-C4:0ACP) + NAD+ in the cytoplasm. enoyl-[acyl-carrier-protein] reductase (NADH) (n-C4:0) (EC 1.3.1.9), encoded by inhA.
- Butyryl-ACP (n-C4:0ACP) + H+ + Malonyl-[acyl-carrier protein] (specific to CDA) → 3-Oxohexanoyl-[acyl-carrier protein] + acyl carrier protein (specific to CDA) + CO2 in the cytoplasm. 3-oxoacyl-[acyl-carrier-protein] synthase (n-C6:0) (EC 2.3.1.179), encoded by fabB2 or SCO1266 or fabF or fabF3.
- 3-Oxohexanoyl-[acyl-carrier protein] + H+ + NADPH ⇌ (R)-3-Hydroxyhexanoyl-[acyl-carrier protein] + NADP+ in the cytoplasm. 3-oxoacyl-[acyl-carrier-protein] reductase (n-C6:0) (EC 1.1.1.100), encoded by fabG or fabG2 or SCO1346 or fabG or SCO1831 or SCO3502 or fabG or SCO4681 or SCO6264 or SCO7266.
- (R)-3-Hydroxyhexanoyl-[acyl-carrier protein] → H2O + trans-Hex-2-enoyl-[acyl-carrier protein] in the cytoplasm. 3-hydroxyacyl-[acyl-carrier-protein] dehydratase (n-C6:0) (EC 4.2.1.59), no gene assigned.
- H+ + NADH + trans-Hex-2-enoyl-[acyl-carrier protein] → Hexanoyl-ACP (n-C6:0ACP) + NAD+ in the cytoplasm. enoyl-[acyl-carrier-protein] reductase (NADH) (n-C6:0) (EC 1.3.1.9), encoded by inhA.
- H+ + NADPH + trans-Hex-2-enoyl-[acyl-carrier protein] → Hexanoyl-ACP (n-C6:0ACP) + NADP+ in the cytoplasm. enoyl-[acyl-carrier-protein] reductase (NADPH) (n-C6:0) (EC 1.3.1.10), encoded by inhA.
- But-2-enoyl-[acyl-carrier protein] + H+ + NADPH → Butyryl-ACP (n-C4:0ACP) + NADP+ in the cytoplasm. enoyl-[acyl-carrier-protein] reductase (NADPH) (n-C4:0) (EC 1.3.1.10), encoded by inhA.
- acyl carrier protein (specific to RED(redQ)) + Malonyl-CoA ⇌ CoA + Malonyl-[acyl-carrier protein] (specific to RED(redQ)) in the cytoplasm. Malonyl-CoA-ACP transacylase (undecylprodigiosin ACP (redQ)) (EC 2.3.1.39), encoded by fabD and redQ.
- H+ + Hexanoyl-ACP (n-C6:0ACP) + Malonyl-[acyl-carrier protein] (specific to RED(redQ)) → 3-Oxooctanoyl-[acyl-carrier protein] + acyl carrier protein (specific to RED(redQ)) + CO2 in the cytoplasm. 3-oxoacyl-[acyl-carrier-protein] synthase (n-C8:0) (EC 2.3.1.179), encoded by redR.
- 3-Oxooctanoyl-[acyl-carrier protein] + H+ + NADPH ⇌ (R)-3-Hydroxyoctanoyl-[acyl-carrier protein] + NADP+ in the cytoplasm. 3-oxoacyl-[acyl-carrier-protein] reductase (n-C8:0) (EC 1.1.1.100), encoded by fabG or fabG2 or SCO1346 or fabG or SCO1831 or SCO3502 or fabG or SCO4681 or SCO6264 or SCO7266.
- (R)-3-Hydroxyoctanoyl-[acyl-carrier protein] → H2O + trans-Oct-2-enoyl-[acyl-carrier protein] in the cytoplasm. 3-hydroxyacyl-[acyl-carrier-protein] dehydratase (n-C8:0) (EC 4.2.1.59), no gene assigned.
- H+ + NADH + trans-Oct-2-enoyl-[acyl-carrier protein] → NAD+ + Octanoyl-ACP (n-C8:0ACP) in the cytoplasm. enoyl-[acyl-carrier-protein] reductase (NADH) (n-C8:0) (EC 1.3.1.9), encoded by inhA.
- H+ + Malonyl-[acyl-carrier protein] (specific to RED(redQ)) + Octanoyl-ACP (n-C8:0ACP) → 3-Oxodecanoyl-[acyl-carrier protein] + acyl carrier protein (specific to RED(redQ)) + CO2 in the cytoplasm. 3-oxoacyl-[acyl-carrier-protein] synthase (n-C10:0) (EC 2.3.1.179), encoded by redR.
- 3-Oxodecanoyl-[acyl-carrier protein] + H+ + NADPH ⇌ (R)-3-Hydroxydecanoyl-[acyl-carrier protein] + NADP+ in the cytoplasm. 3-oxoacyl-[acyl-carrier-protein] reductase (n-C10:0) (EC 1.1.1.100), encoded by fabG or fabG2 or SCO1346 or fabG or SCO1831 or SCO3502 or fabG or SCO4681 or SCO6264 or SCO7266.
- (R)-3-Hydroxydecanoyl-[acyl-carrier protein] → H2O + trans-Dec-2-enoyl-[acyl-carrier protein] in the cytoplasm. 3-hydroxyacyl-[acyl-carrier-protein] dehydratase (n-C10:0) (EC 4.2.1.59), no gene assigned.
- H+ + NADH + trans-Dec-2-enoyl-[acyl-carrier protein] → Decanoyl-ACP (n-C10:0ACP) + NAD+ in the cytoplasm. enoyl-[acyl-carrier-protein] reductase (NADH) (n-C10:0) (EC 1.3.1.9), encoded by inhA.
- Decanoyl-ACP (n-C10:0ACP) + H+ + Malonyl-[acyl-carrier protein] (specific to RED(redQ)) → 3-Oxododecanoyl-[acyl-carrier protein] + acyl carrier protein (specific to RED(redQ)) + CO2 in the cytoplasm. 3-oxoacyl-[acyl-carrier-protein] synthase (n-C12:0) (EC 2.3.1.179), encoded by redR.
- 3-Oxododecanoyl-[acyl-carrier protein] + H+ + NADPH ⇌ (R)-3-Hydroxydodecanoyl-[acyl-carrier protein] + NADP+ in the cytoplasm. 3-oxoacyl-[acyl-carrier-protein] reductase (n-C12:0) (EC 1.1.1.100), encoded by fabG or fabG2 or SCO1346 or fabG or SCO1831 or SCO3502 or fabG or SCO4681 or SCO6264 or SCO7266.
- (R)-3-Hydroxydodecanoyl-[acyl-carrier protein] → H2O + trans-Dodec-2-enoyl-[acyl-carrier protein] in the cytoplasm. 3-hydroxyacyl-[acyl-carrier-protein] dehydratase (n-C12:0) (EC 4.2.1.59), no gene assigned.
- H+ + NADH + trans-Dodec-2-enoyl-[acyl-carrier protein] → Dodecanoyl-ACP (n-C12:0ACP) (redQ) + NAD+ in the cytoplasm. enoyl-[acyl-carrier-protein] reductase (NADH) (n-C12:0) (EC 1.3.1.9), encoded by inhA.
- Dodecanoyl-ACP (n-C12:0ACP) (redQ) + H2O → acyl carrier protein (specific to RED(redQ)) + Dodecanoate (n-C12:0) + H+ in the cytoplasm. dodecanoyl-redQ thioesterase, encoded by redJ.
- H+ + NADPH + trans-Dodec-2-enoyl-[acyl-carrier protein] → Dodecanoyl-ACP (n-C12:0ACP) (redQ) + NADP+ in the cytoplasm. enoyl-[acyl-carrier-protein] reductase (NADPH) (n-C12:0) (EC 1.3.1.10), encoded by inhA.
- H+ + NADPH + trans-Dec-2-enoyl-[acyl-carrier protein] → Decanoyl-ACP (n-C10:0ACP) + NADP+ in the cytoplasm. enoyl-[acyl-carrier-protein] reductase (NADPH) (n-C10:0) (EC 1.3.1.10), encoded by inhA.
- H+ + NADPH + trans-Oct-2-enoyl-[acyl-carrier protein] → NADP+ + Octanoyl-ACP (n-C8:0ACP) in the cytoplasm. enoyl-[acyl-carrier-protein] reductase (NADPH) (n-C8:0) (EC 1.3.1.10), encoded by inhA.
- Acetyl-CoA + H+ + Malonyl-[acyl-carrier protein] (specific to RED(redQ)) → Acetoacetyl-ACP (specific to RED(redQ)) + CO2 + CoA in the cytoplasm. beta-ketoacyl-ACP synthase (2) (undecylprodigiosin ACP) (EC 2.3.1.180), encoded by redP and redQ.
- Acetoacetyl-ACP (specific to RED(redQ)) + H+ + NADPH ⇌ (3R)-3-Hydroxybutanoyl-[acyl-carrier protein] + NADP+ in the cytoplasm. 3-oxoacyl-[acyl-carrier-protein] reductase (n-C4:0) (EC 1.1.1.100), encoded by fabG or fabG2 or SCO1346 or fabG or SCO1831 or SCO3502 or fabG or SCO4681 or SCO6264 or SCO7266.
- (3R)-3-Hydroxybutanoyl-[acyl-carrier protein] → But-2-enoyl-[acyl-carrier protein] + H2O in the cytoplasm. 3-hydroxyacyl-[acyl-carrier-protein] dehydratase (n-C4:0) (EC 4.2.1.59), no gene assigned.
- But-2-enoyl-[acyl-carrier protein] + H+ + NADH → Butyryl-ACP (n-C4:0ACP) + NAD+ in the cytoplasm. enoyl-[acyl-carrier-protein] reductase (NADH) (n-C4:0) (EC 1.3.1.9), encoded by inhA.
- Butyryl-ACP (n-C4:0ACP) + H+ + Malonyl-[acyl-carrier protein] (specific to RED(redQ)) → 3-Oxohexanoyl-[acyl-carrier protein] + acyl carrier protein (specific to RED(redQ)) + CO2 in the cytoplasm. 3-oxoacyl-[acyl-carrier-protein] synthase (n-C6:0) (EC 2.3.1.179), encoded by redR.
- 3-Oxohexanoyl-[acyl-carrier protein] + H+ + NADPH ⇌ (R)-3-Hydroxyhexanoyl-[acyl-carrier protein] + NADP+ in the cytoplasm. 3-oxoacyl-[acyl-carrier-protein] reductase (n-C6:0) (EC 1.1.1.100), encoded by fabG or fabG2 or SCO1346 or fabG or SCO1831 or SCO3502 or fabG or SCO4681 or SCO6264 or SCO7266.
- (R)-3-Hydroxyhexanoyl-[acyl-carrier protein] → H2O + trans-Hex-2-enoyl-[acyl-carrier protein] in the cytoplasm. 3-hydroxyacyl-[acyl-carrier-protein] dehydratase (n-C6:0) (EC 4.2.1.59), no gene assigned.
- H+ + NADH + trans-Hex-2-enoyl-[acyl-carrier protein] → Hexanoyl-ACP (n-C6:0ACP) + NAD+ in the cytoplasm. enoyl-[acyl-carrier-protein] reductase (NADH) (n-C6:0) (EC 1.3.1.9), encoded by inhA.
- H+ + NADPH + trans-Hex-2-enoyl-[acyl-carrier protein] → Hexanoyl-ACP (n-C6:0ACP) + NADP+ in the cytoplasm. enoyl-[acyl-carrier-protein] reductase (NADPH) (n-C6:0) (EC 1.3.1.10), encoded by inhA.
- But-2-enoyl-[acyl-carrier protein] + H+ + NADPH → Butyryl-ACP (n-C4:0ACP) + NADP+ in the cytoplasm. enoyl-[acyl-carrier-protein] reductase (NADPH) (n-C4:0) (EC 1.3.1.10), encoded by inhA.
- acyl carrier protein (specific to RED(redN)) + Malonyl-CoA ⇌ CoA + Malonyl-[acyl-carrier protein] (specific to RED(redN)) in the cytoplasm. Malonyl-CoA-ACP transacylase (undecylprodigiosin ACP (redN)) (EC 2.3.1.39), encoded by fabD and redN.

Genes: accA1, SCO2445, fabG, accA2, actIORF3, actIORF1, actIORF2, fabD, SCO3249, fabH4, SCO1271, fabH, fabH2, SCO6826, fabH5, fabG2, SCO1346, SCO1831, SCO3502, SCO4681, SCO6264, SCO7266, inhA, fabB2, SCO1266, fabF, fabF3, redQ, redR, redP, redJ, redN